Peptidoglycan biosynthesis in Lacticaseibacillus rhamnosus LRHMDP3
Subsystem of Lactobacillus rhamnosus LRHMDP3 (Tjmoutinho/Lactobacillus), a genome-scale metabolic model of Lacticaseibacillus rhamnosus LRHMDP3. It holds 7 reactions and 5 genes.
The model file names no subsystems; reactions are grouped by the subsystem or pathway that their identifiers have in BiGG, VMH, KEGG or MetaCyc, so a group may be only a fragment of its pathway.

reaction | equation | compartment | EC | gene rule | PMID
UDP-N-acetylmuramoyl-L-alanyl-D-glutamate:L-lysine gamma-ligase (ADP-forming) | ATP + L-Lysine + UDP-N-acetylmuramoyl-L-alanyl-D-glutamate <=> ADP + Phosphate + H+ + UDP-N-acetylmuramoyl-L-alanyl-D-glutamyl-L-lysine | cytosol | 6.3.2.7 | 1203259_._4_._peg_._872 | -
Undecaprenyl-diphosphate phosphohydrolase | H2O + Bactoprenyl diphosphate => Phosphate + 2 H+ + Undecaprenylphosphate | cytosol | 3.6.1.27 | 1203259_._4_._peg_._1499 | -
UDPMurAc(oyl-L-Ala-D-gamma-Glu-L-Lys-D-Ala-D-Ala):undecaprenyl-phosphate phospho-N-acetylmuramoyl-pentapeptide-transferase | Undecaprenylphosphate + UDPMurAc(oyl-L-Ala-D-gamma-Glu-L-Lys-D-Ala-D-Ala) <=> UMP + MurAc(oyl-L-Ala-D-gamma-Glu-L-Lys-D-Ala-D-Ala)-diphospho- undecaprenol | cytosol | 2.7.8.13 | 1203259_._4_._peg_._432 | -
UDP-N-acetylmuramoyl-L-alanyl-gamma-D-glutamyl-meso-2,6-diaminopimeloyl-D-alanyl-D-alanine:undecaprenyl-phosphate phospho-N-acetylmuramoyl-pentapeptide-transferase | Undecaprenylphosphate + UDP-N-acetylmuramoyl-L-alanyl-D-glutamyl-6-carboxy-L-lysyl-D-alanyl- D-alanine <=> UMP + Undecaprenyl-diphospho-N-acetylmuramoyl-L-alanyl-D-glutamyl-meso-2-6-diaminopimeloyl-D-alanyl-D-alanine | cytosol | 2.7.8.13 | 1203259_._4_._peg_._432 | -
UDP-N-acetyl-D-glucosamine:undecaprenyl-diphospho-N-acetylmuramoyl-L-alanyl-gamma-D-glutamyl-meso-2,6-diaminopimeloyl-D-alanyl-D-alanine 4-beta-N-acetylglucosaminlytransferase | UDP-N-acetylglucosamine + Undecaprenyl-diphospho-N-acetylmuramoyl-L-alanyl-D-glutamyl-meso-2-6-diaminopimeloyl-D-alanyl-D-alanine <=> UDP + Undecaprenyl-diphospho-N-acetylmuramoyl--N-acetylglucosamine-L-ala-D-glu-meso-2-6-diaminopimeloyl-D-ala-D-ala | cytosol | 2.4.1.227 | 1203259_._4_._peg_._430 | -
UDP-N-acetyl-D-glucosamine:N-acetyl-alpha-D-muramyl(oyl-L-Ala-gamma-D-Glu-L-Lys-D-Ala-D-Ala)-diphosphoundecaprenol 4-beta-N-acetylglucosaminlytransferase | UDP-N-acetylglucosamine + MurAc(oyl-L-Ala-D-gamma-Glu-L-Lys-D-Ala-D-Ala)-diphospho- undecaprenol <=> UDP + Undecaprenyl-diphospho-N-acetylmuramoyl-(N-acetylglucosamine)-L-alanyl-gamma-D-glutamyl-L-lysyl-D-alanyl-D-alanine | cytosol | 2.4.1.227 | 1203259_._4_._peg_._430 | -
Undecaprenyl-diphospho-N-acetylmuramoyl-(N-acetylglucosamine)-L-alanyl-gamma-D-glutamyl-L-lysyl-D-alanyl-D-alanine:ammonia ligase (ADP-forming) | ATP + NH3 + Undecaprenyl-diphospho-N-acetylmuramoyl-(N-acetylglucosamine)-L-alanyl-gamma-D-glutamyl-L-lysyl-D-alanyl-D-alanine => ADP + Phosphate + H+ + Undecaprenyl-diphospho-N-acetylmuramoyl-(N-acetylglucosamine)-L-alanyl-D-isoglutaminyl-L-lysyl-D-alanyl-D-alanine | cytosol | 6.3.5.- | 1203259_._4_._peg_._108 | -

Genes: 1203259_._4_._peg_._430, 1203259_._4_._peg_._432, 1203259_._4_._peg_._872, 1203259_._4_._peg_._108, 1203259_._4_._peg_._1499